erythritol degradation II in Anaerostipes caccae L1-92
Subsystem of Generated by homology with MetaCyc database (JunGeng/Microbiota-D3), a genome-scale metabolic model of Anaerostipes caccae L1-92. It holds 3 reactions and 6 genes.

1. erythritol dehydrogenase
   erythritol + NAD+ <-> D-erythrulose + NADH + H+  (system)
   Genes: LCQ53_RS13355
   Evidence: PMID 26560079
   Rhea 48759

2. D-erythrulose kinase, EC 2.7.1.210
   ATP + D-erythrulose -> ADP + D-erythrulose 4-phosphate + H+  (system)
   Genes: WP_006565865.1 or WP_006566337.1 or WP_039946954.1
   Evidence: PMID 26560079
   Rhea 48769

3. D-erythrulose 4-phosphate isomerase;D-erythrulose-4-phosphate isomerase 1, EC 5.3.1.34
   D-erythrulose 4-phosphate <-> D-erythrose 4-phosphate  (system)
   Genes: rpiB or WP_006568017.1
   Evidence: PMID 26560079
   Rhea 48787; KEGG R11333

Genes: LCQ53_RS13355, rpiB, WP_006568017.1, WP_006565865.1, WP_006566337.1, WP_039946954.1